One subsystem of AGORA2 Escherichia coli KTE43, a genome-scale metabolic model of Escherichia coli KTE43, version 2.01: 34 reactions and 78 genes.

- H2O + S-(2-Hydroxyacyl)glutathione ⇌ 2-Hydroxy carboxylate + Reduced glutathione in the cytosol. S-(2-Hydroxyacyl)glutathione hydrolase, encoded by WP_001305312.1.
- Reduced glutathione + methylglyoxal → (R)-S-lactoylglutathionate(1-) in the cytosol. Lactoylglutathione Lyase (EC 4.4.1.5), encoded by WP_001237802.1 or WGG_RS14575.
- H2O + (R)-S-lactoylglutathionate(1-) → Reduced glutathione + H+ + D-lactate in the cytosol. Hydroxyacylglutathione Hydrolase (EC 3.1.2.6), encoded by (WP_001052743.1 or WGG_RS21820) or WP_001305312.1.
- 2 Ferricytochrome c + D-lactate → 2 Ferrocytochrome C + 2 H+ + Pyruvate in the cytosol. D-Lactate dehydrogenase irreversible (EC 1.1.2.4, 1.1.2.5), encoded by WGG_RS15550 or WP_000097369.1 or WGG_RS11905.
- 2-Oxobutanoate + H+ + Pyruvate → (S)-2-Aceto-2-hydroxybutanoate + CO2 in the cytosol. 2-aceto-2-hydroxybutanoate synthase (EC 2.2.1.6), encoded by WP_000751618.1 or WP_000168476.1.
- D-lactate + NAD+ ⇌ H+ + NADH + Pyruvate in the cytosol. D-Lactate Dehydrogenase (EC 1.1.1.28), encoded by (WP_000097369.1 or WGG_RS15550 or WGG_RS11905) or (WGG_RS11905 or WGG_RS15550 or WP_000097369.1).
- CoA + Pyruvate → Acetyl-CoA + Formate in the cytosol. pyruvate formate lyase (EC 2.3.1.54), encoded by (WGG_RS02975 or WGG_RS07190 or WGG_RS18765) or (WGG_RS18140 or WGG_RS02970 or WGG_RS18760).
- Acetaldehyde + CoA + NAD+ ⇌ Acetyl-CoA + H+ + NADH in the cytosol. acetaldehyde dehydrogenase (acetylating) (EC 1.2.1.10), encoded by WGG_RS10450 or WGG_RS16090.
- Acetyl-CoA + Carboxybiotin-carboxyl-carrier protein → Holocarboxylase (biotin covalent bound to Lys residue of apoC) + Malonyl-CoA in the cytosol. Acetyl-CoA:carbon-dioxide ligase (ADP-forming) (EC 6.4.1.2), encoded by WGG_RS21945 and WGG_RS11010.
- Acetyl-CoA + CO2 + Reduced ferredoxin ⇌ CoA + Oxidized ferredoxin + H+ + Pyruvate in the cytosol. Pyruvate-flavodoxin oxidoreductase (EC 1.2.7.-) (EC 1.2.7.1), encoded by WGG_RS15565.
- H2O + Pyruvate + Ubiquinone-8 → Acetate + CO2 + Ubiquinol-8 in the cytosol. pyruvate oxidase (EC 1.2.2.2), encoded by WGG_RS18310.
- Acetate + ATP ⇌ Acetyl phosphate + ADP in the cytosol. acetate kinase (EC 2.7.2.1), encoded by (WP_000095707.1 or WGG_RS07185 or WGG_RS11110) or WGG_RS07185.
- Acetyl phosphate + H2O → Acetate + H+ + phosphate in the cytosol. acylphosphatase (2) (EC 3.6.1.7), encoded by WGG_RS17850.
- Acetate + Diphosphate → Acetyl phosphate + phosphate in the cytosol. Pyrophosphate:acetate phosphotransferase, encoded by WGG_RS21100 or WP_000661659.1 or WP_000037984.1 or WP_000855373.1 or WGG_RS03620 or WP_000240545.1 or WGG_RS20245.
- Acetyl-CoA + phosphate ⇌ Acetyl phosphate + CoA in the cytosol. phosphotransacetylase (EC 2.3.1.8), encoded by WGG_RS11105 or WP_000086709.1.
- H+ + O2 + phosphate + Pyruvate → Acetyl phosphate + CO2 + Hydrogen peroxide in the cytosol. pyruvate oxidase (EC 1.2.3.3), encoded by WP_000815373.1.
- Formate + H+ → CO2 + Hydrogen in the cytosol. Formate-hydrogen lyase (EC 1.2.1.2, 1.12.1.2), no gene assigned.
- D-lactate + Ubiquinone-8 → Pyruvate + Ubiquinol-8 in the cytosol. D-lactate dehydrogenase (EC 1.1.2.4), encoded by WP_000097369.1 or WGG_RS15550 or WGG_RS11905.
- (3S)-citramalyl-CoA(5-) ⇌ H2O + itaconyl-CoA(5-) in the cytosol. L-Citramalyl-CoA hydro-lyase, encoded by WGG_RS04335.
- Aminoacetaldehyde + H2O + NAD+ ⇌ Glycine + 2 H+ + NADH in the cytosol. aldehyde dehydrogenase (aminoacetaldehyde, nad[c]) (EC 1.2.1.3), encoded by WP_000183974.1 or WP_000153502.1 or WP_000115980.1 or WP_001075697.1.
- (R)-Acetoin ⇌ (S)-Acetoin in the cytosol. (R)-Acetoin racemase, encoded by WP_000816280.1 or WGG_RS05920.
- NAD+ + (S)-2-Hydroxyglutarate ⇌ 2-Oxoglutarate + H+ + NADH in the cytosol. (S)-alpha-hydroxyglutarate dehydrogenase, encoded by WP_001350145.1.
- CO2 + NADH + Succinyl-CoA → 2-Oxoglutarate + CoA + NAD+ in the cytosol. 2-Oxogluterate synthase (EC 1.2.4.2, 1.8.1.4, 2.3.1.61), encoded by (WGG_RS02435 or WP_001350406.1 or WGG_RS19245) or WGG_RS02425 or (WGG_RS02430 or WGG_RS19240).
- D-Glyceraldehyde + H+ + NADH ⇌ Glycerol + NAD+ in the cytosol. alcohol dehydrogenase (glycerol) (EC 1.1.1.1), encoded by WP_001058819.1 or WGG_RS19425 or WGG_RS16090 or WP_000234751.1 or WGG_RS15210 or WP_000737378.1 or WGG_RS04855 or WGG_RS21090 or WGG_RS00865 or WGG_RS03350.
- glycerone + Phosphoenolpyruvate → Dihydroxyacetone phosphate + Pyruvate in the cytosol. Dihydroxyacetone phosphotransferase (EC 2.7.1.121), encoded by (WGG_RS00490 or WGG_RS16300) or (WGG_RS16300 or WGG_RS00490) or (WGG_RS16300 or WGG_RS00490) or (WGG_RS16295 or WGG_RS00485) or (WGG_RS16300 or WGG_RS00490) or (WGG_RS00480 or WGG_RS16290).
- Dihydroxyacetone phosphate → methylglyoxal + phosphate in the cytosol. Methylglyoxal Synthase (EC 4.2.3.3), encoded by WP_001295939.1 or WGG_RS17875.
- H2O + (S)-lactaldehyde + NAD+ → 2 H+ + L-lactate + NADH in the cytosol. Lactaldehyde Dehydrogenase (EC 1.2.1.22), encoded by WGG_RS04865 or WGG_RS15500.
- L-lactate → Acetaldehyde + Formate in the cytosol. S lactate acetaldehyde lyase formate forming, encoded by WGG_RS22965.
- 2 Ferricytochrome c + L-lactate → 2 Ferrocytochrome C + 2 H+ + Pyruvate in the cytosol. L-Lactate dehydrogenase, irreversible, encoded by WGG_RS04780 or WGG_RS01685.
- L-lactate + Ubiquinone-8 → Pyruvate + Ubiquinol-8 in the cytosol. L-Lactate dehydrogenase (ubiquinone) (EC 1.1.2.3), encoded by WGG_RS01685 or WGG_RS04780.
- L-lactate + Menaquinone 8 → Menaquinol 8 + Pyruvate in the cytosol. L-Lactate dehydrogenase (menaquinone) (EC 1.1.2.3), encoded by WGG_RS01685 or WGG_RS04780.
- glycolaldehyde + H+ + NADH ⇌ 1,2-Ethanediol + NAD+ in the cytosol. Lactaldehyde reductase (glycolaldehyde), encoded by WGG_RS08965 or WP_001350150.1.
- L-malate + NADP+ → CO2 + NADPH + Pyruvate in the cytosol. Malic Enzyme (NADP) (EC 1.1.1.40), encoded by WP_000342654.1 or WGG_RS10410.
- CO2 + H2O + Phosphoenolpyruvate → H+ + Oxaloacetate + phosphate in the cytosol. phosphoenolpyruvate carboxylase (EC 4.1.1.31), encoded by WGG_RS02950 or WP_001005579.1.

Subsystem: Pyruvate metabolism